One subsystem of 47770.632 (emmamglass/ProbioticsAndWomensHealth), a genome-scale metabolic model of Lactobacillus crispatus: 12 reactions and 8 genes.
The model file names no subsystems; reactions are grouped by the subsystem or pathway that their identifiers have in BiGG, VMH, KEGG or MetaCyc, so a group may be only a fragment of its pathway.
Gene identifiers with a prefix, such as vit:ADP71_04870, appear to be sequence matches in KEGG and can belong to other species.

1. R05614, EC 2.1.1.64
   S-Adenosyl-L-methionine + 2-Octaprenyl-3-methyl-5-hydroxy-6-methoxy-1,4-benzoquinone <=> S-Adenosyl-homocysteine + Ubiquinone-8 + 3 H+  (cytosol)
   Genes: vit:ADP71_04870

2. S-Adenosyl-L-Methionine:3-(All-Trans-Octaprenyl)Benzene-1,2-Diol 2-O-Methyltransferase, EC 2.1.1.222
   2-Octaprenyl-6-hydroxyphenol + S-Adenosyl-L-methionine <=> 2-Octaprenyl-6-methoxyphenol + S-Adenosyl-homocysteine + H+  (cytosol)
   Genes: vit:ADP71_04870

3. S-Adenosyl-L-Methionine:3-Polyprenylcatechol 1-O-Methyltransferase;, EC 2.1.1.-, 2.1.1.222
   3-Polyprenylcatechol + S-Adenosyl-L-methionine <=> 2-Polyprenyl-6-methoxyphenol + S-Adenosyl-homocysteine + H+  (cytosol)
   Genes: vit:ADP71_04870

4. R08781, EC 2.1.1.114, 2.1.1.64
   2-Polyprenyl-3-methyl-5-hydroxy-6-methoxy-1,4-benzoquinone + S-Adenosyl-L-methionine <=> S-Adenosyl-homocysteine + Q  (cytosol)
   Genes: vit:ADP71_04870

5. R08774, EC 2.1.1.201
   2-Polyprenyl-6-methoxy-1,4-benzoquinone + S-Adenosyl-L-methionine <=> 2-Polyprenyl-3-methyl-6-methoxy-1,4-benzoquinone + S-Adenosyl-homocysteine + H+  (cytosol)
   Genes: lcr:LCRIS_01636 or mfi:DSM1535_1297 or brb:EH207_15210

6. S-Adenosyl-L-Methione:Demethylmenaquinone Methyltransferase, EC 2.1.1.163
   S-Adenosyl-L-methionine + 2dmmq7 <=> mql7 + S-Adenosyl-homocysteine + H+  (cytosol)
   Genes: lcr:LCRIS_01636 or mfi:DSM1535_1297 or brb:EH207_15210

7. S-adenosyl-L-methione:demethylmenaquinol methyltransferase, EC 2.1.1.163
   Demethylmenaquinol + S-Adenosyl-L-methionine <=> Menaquinol + S-Adenosyl-homocysteine + H+  (cytosol)
   Genes: lcr:LCRIS_01636 or mfi:DSM1535_1297 or brb:EH207_15210

8. Nadh:Menaquinone Oxidoreductase, EC 1.6.5.2
   NADH + H+ + mql7 <=> NAD + Menaquinol  (cytosol)
   Genes: lac:LBA1001

9. rxn04673, EC 2.5.1.-
   1-4-Dihydroxy-2-naphthoate + Phytyl diphosphate => Demethylphylloquinone + CO2 + PPi + 2 H+  (cytosol)
   Genes: lcr:LCRIS_01619 or lcr:LCRIS_01634

10. rxn04674, EC 2.1.1.163
   S-Adenosyl-L-methionine + Demethylphylloquinone => Vitamin K1 + S-Adenosyl-homocysteine + H+  (cytosol)
   Genes: lcr:LCRIS_01636 or mfi:DSM1535_1297 or brb:EH207_15210

11. rxn03397_c, EC 2.1.1.201
   2-Octaprenyl-6-methoxy-1,4-benzoquinone + S-Adenosyl-L-methionine => 2-Octaprenyl-3-methyl-6-methoxy-1,4-benzoquinone + S-Adenosyl-homocysteine + H+  (cytosol)
   Genes: lcr:LCRIS_01636 or mfi:DSM1535_1297 or brb:EH207_15210

12. Tyrosine Transaminase, EC 2.6.1.1, 2.6.1.5, 2.6.1.57
   2-Oxoglutarate + L-Tyrosine <=> p-hydroxyphenylpyruvate + L-Glutamate  (cytosol)
   Genes: mdv:C5Q96_00430

Subsystem: Ubiquinone and other terpenoid-quinone biosynthesis